One subsystem of Lactobacillus parabuchneri strain FAM23165 (Tjmoutinho/Lactobacillus), a genome-scale metabolic model of Lentilactobacillus parabuchneri: 9 reactions and 9 genes.
The model file names no subsystems; reactions are grouped by the subsystem or pathway that their identifiers have in BiGG, VMH, KEGG or MetaCyc, so a group may be only a fragment of its pathway.

1. alpha,alpha-Trehalose:orthophosphate beta-D-glucosyltransferase, EC 2.4.1.64
   Phosphate + TRHL <=> D-Glucose + beta-D-Glucose 1-phosphate  (cytosol)
   Genes: 152331_._21_._peg_._1164

2. Maltose:phosphate 1-beta-D-glucosyltransferase, EC 2.4.1.8
   Phosphate + Maltose <=> D-Glucose + beta-D-Glucose 1-phosphate  (cytosol)
   Genes: 152331_._21_._peg_._1164

3. Maltodextrin glucosidase (maltotriose), EC 2.4.1.8, 3.2.1.20
   H2O + Amylotriose <=> D-Glucose + Maltose  (cytosol)
   Genes: 152331_._21_._peg_._1592

4. alpha,alpha-Trehalose glucohydrolase, EC 3.2.1.28
   H2O + TRHL <=> 2 D-Glucose  (cytosol)
   Genes: 152331_._21_._peg_._1574 or 152331_._21_._peg_._778

5. maltose glucohydrolase, EC 3.2.1.20
   H2O + Maltose => 2 D-Glucose  (cytosol)
   Genes: 152331_._21_._peg_._1592 or (152331_._21_._peg_._1568 or 152331_._21_._peg_._991)

6. beta-D-Glucose 1-phosphate 1,6-phosphomutase, EC 5.4.2.6
   beta-D-Glucose 1-phosphate <=> beta-D-Glucose 6-phosphate  (cytosol)
   Genes: 152331_._21_._peg_._2085 or 152331_._21_._peg_._2085

7. cellobiose glucohydrolase, EC 3.2.1.21
   H2O + CELB => 2 beta-D-Glucose  (cytosol)
   Genes: 152331_._21_._peg_._1057

8. cellobiose glucohydrolase, EC 3.2.1.21, 3.2.1.74
   H2O + CELB => 2 D-Glucose  (cytosol)
   Genes: 152331_._21_._peg_._1057

9. sucrose:phosphate alpha-D-glucosyltransferase, EC 2.4.1.7
   Phosphate + Sucrose <=> D-Fructose + Glucose-1-phosphate  (cytosol)
   Genes: 152331_._21_._peg_._1567

Genes: 152331_._21_._peg_._1592, 152331_._21_._peg_._1568, 152331_._21_._peg_._991, 152331_._21_._peg_._1164, 152331_._21_._peg_._1057, 152331_._21_._peg_._2085, 152331_._21_._peg_._1574, 152331_._21_._peg_._778, 152331_._21_._peg_._1567

Subsystem: Starch and sucrose metabolism